De Novo Triacylglycerol Biosynthesis TG(16:0/22:4(7Z,10Z,13Z,16Z)/22:5(4Z,7Z,10Z,13Z,16Z)) (SMP0074202, PW075218)

Organism: Bos taurus
Category: Metabolic

Summary
A triglyceride (TG, triacylglycerol, TAG, or triacylglyceride) is an ester derived from glycerol and three fatty acids. Triglycerides are the main constituents of body fat in humans and other animals, as well as vegetable fat. They are also present in the blood to enable the bidirectional transference of adipose fat and blood glucose from the liver, and are a major component of human skin oils (Wikipedia). De novo biosynthesis of triglycerides is also known as the phosphatidic acid pathway, and it is mainly associated with the liver and adipose tissue. All membrane-localized enzymes are coloured dark green in the image. First, dihydroxyacetone phosphate (or glycerone phosphate) from glycolysis is used by the cytosolic enzyme glycerol-3-phosphate dehydrogenase [NAD(+)] to synthesize sn-glycerol 3-phosphate. Second, the mitochondrial outer membrane enzyme glycerol-3-phosphate acyltransferase esterifies an acyl-group to the sn-1 position of sn-glycerol 3-phosphate to form 1-acyl-sn-glycerol 3-phosphate (lysophosphatidic acid or LPA). The next three steps are localized to the endoplasmic reticulum membrane. The enzyme 1-acyl-sn-glycerol-3-phosphate acyltransferase converts LPA into phosphatidic acid (1,2-diacyl-sn-glycerol 3-phosphate) by esterifying an acyl-group to the sn-2 position of the glycerol backbone. Next, magnesium-dependent phosphatidate phosphatase catalyzes the conversion of phosphatidic acid into diacylglycerol. Last, the enzyme diacylglycerol O-acyltransferase synthesizes triacylglycerol from diacylglycerol and a fatty acyl-CoA.

Reactions
1. NADH + Dihydroxyacetone phosphate + Hydrogen Ion => NAD + Glycerol 3-phosphate; catalysed by Glycerol-3-phosphate dehydrogenase [NAD(+)], cytoplasmic (GPD1)
2. Palmityl-CoA + Glycerol 3-phosphate => Coenzyme A + LPA(16:0/0:0); catalysed by Dihydroxyacetone phosphate acyltransferase (GNPAT)
3. Transport: LPA(16:0/0:0) [Mitochondrial Outer Membrane] => LPA(16:0/0:0) [Endoplasmic Reticulum Membrane]
4. LPA(16:0/0:0) + Adrenoyl-CoA => Coenzyme A + PA(16:0/22:4(7Z,10Z,13Z,16Z)); catalysed by 1-acyl-sn-glycerol-3-phosphate acyltransferase alpha (AGPAT1)
5. PA(16:0/22:4(7Z,10Z,13Z,16Z)) + Water => DG(16:0/22:4(7Z,10Z,13Z,16Z)/0:0) + Phosphate; catalysed by Lipin 1 (LPIN1)
6. DG(16:0/22:4(7Z,10Z,13Z,16Z)/0:0) + Osbondoyl-CoA => Coenzyme A + TG(16:0/22:4(7Z,10Z,13Z,16Z)/22:5(4Z,7Z,10Z,13Z,16Z)); catalysed by Diacylglycerol O-acyltransferase 1 (DGAT1)

Linked pathways
Glycolysis via Dihydroxyacetone phosphate

Proteins
Glycerol-3-phosphate dehydrogenase [NAD(+)], cytoplasmic (GPD1, Q5EA88); Dihydroxyacetone phosphate acyltransferase (GNPAT, A4IF87); Lipin 1 (LPIN1, E1BPE8); Diacylglycerol O-acyltransferase 1 (DGAT1, Q8MK44); 1-acyl-sn-glycerol-3-phosphate acyltransferase alpha (AGPAT1, Q95JH2)

Metabolites
Adrenoyl-CoA; Coenzyme A; DG(16:0/22:4(7Z,10Z,13Z,16Z)/0:0); Dihydroxyacetone phosphate; Glycerol 3-phosphate; Hydrogen Ion; LPA(16:0/0:0); NAD; NADH; Osbondoyl-CoA; PA(16:0/22:4(7Z,10Z,13Z,16Z)); Palmityl-CoA; Phosphate; TG(16:0/22:4(7Z,10Z,13Z,16Z)/22:5(4Z,7Z,10Z,13Z,16Z)); Water